A KEGG organism pathway
Organism: Kribbella sp. CA-293567 (Prokaryotes > Bacteria > Actinomycetota > Kribbella)
Projected from a reference pathway through KEGG orthologs, so not all of it need apply to this organism.
Only part of this genome's gene assignments is listed here.

Reaction sequence 1
(1) beta-D-Glucose 6-phosphate => D-Glucono-1,5-lactone 6-phosphate. beta-D-Glucose 6-phosphate + NADP+ <=> D-Glucono-1,5-lactone 6-phosphate + NADPH + H+ (R02736, EC 1.1.1.363, 1.1.1.49). Catalysed by glucose-6-phosphate 1-dehydrogenase: zwf (OX958_11435), zwf (OX958_17470). Alternatively: beta-D-Glucose 6-phosphate + NAD+ <=> D-Glucono-1,5-lactone 6-phosphate + NADH + H+ (R10907, EC 1.1.1.363). Catalysed by glucose-6-phosphate 1-dehydrogenase: zwf.
(2) D-Glucono-1,5-lactone 6-phosphate => 6-Phospho-D-gluconate. D-Glucono-1,5-lactone 6-phosphate + H2O <=> 6-Phospho-D-gluconate (R02035, EC 3.1.1.31). Catalysed by 6-phosphogluconolactonase: pgl (OX958_17460); 6-phosphogluconolactonase: OX958_23300.
(3) 6-Phospho-D-gluconate => D-Ribulose 5-phosphate. 6-Phospho-D-gluconate + NADP+ <=> D-Ribulose 5-phosphate + CO2 + NADPH + H+ (R01528, EC 1.1.1.44). Catalysed by 6-phosphogluconate dehydrogenase: gnd (OX958_01565), gndA (OX958_26900). Alternatively: 6-Phospho-D-gluconate + NAD+ <=> D-Ribulose 5-phosphate + CO2 + NADH + H+ (R10221, EC 1.1.1.343). Catalysed by 6-phosphogluconate dehydrogenase: gnd, gndA.

Reaction sequence 2 (genes listed for only part of it)
(1) Glycerone phosphate <=> D-Glyceraldehyde 3-phosphate. D-Glyceraldehyde 3-phosphate <=> Glycerone phosphate (R01015, EC 5.3.1.1). Catalysed by triosephosphate isomerase (TIM): tpiA (OX958_17440).
(2) D-Glyceraldehyde 3-phosphate <=> 3-Phospho-D-glyceroyl phosphate. D-Glyceraldehyde 3-phosphate + Orthophosphate + NAD+ <=> 3-Phospho-D-glyceroyl phosphate + NADH + H+ (R01061, EC 1.2.1.12). Catalysed by glyceraldehyde 3-phosphate dehydrogenase (phosphorylating): gap (OX958_17430).
(3) 3-Phospho-D-glyceroyl phosphate <=> 3-Phospho-D-glycerate. Reaction R01512.
(4) 3-Phospho-D-glycerate <=> 2-Phospho-D-glycerate. Reaction R01518.
(5) 2-Phospho-D-glycerate <=> Phosphoenolpyruvate. 2-Phospho-D-glycerate <=> Phosphoenolpyruvate + H2O (R00658, EC 4.2.1.11). Catalysed by enolase 1/2/3: eno (OX958_08430).
(6) Phosphoenolpyruvate => Pyruvate. ATP + Pyruvate <=> ADP + Phosphoenolpyruvate (R00200, EC 2.7.1.40). Catalysed by pyruvate kinase: pyk (OX958_20690).

Reaction sequence 3 (genes listed for only part of it)
(1) D-Fructose 6-phosphate + D-Glyceraldehyde 3-phosphate <=> D-Erythrose 4-phosphate + D-Xylulose 5-phosphate (R01067, EC 2.2.1.1). Catalysed by transketolase: tkt (OX958_17485).
(2) D-Erythrose 4-phosphate + D-Fructose 6-phosphate <=> Sedoheptulose 7-phosphate + D-Glyceraldehyde 3-phosphate. Sedoheptulose 7-phosphate + D-Glyceraldehyde 3-phosphate <=> D-Erythrose 4-phosphate + D-Fructose 6-phosphate (R08575, EC 2.2.1.2). Catalysed by transaldolase: tal (OX958_17480).
(3) Sedoheptulose 7-phosphate + D-Glyceraldehyde 3-phosphate <=> D-Ribose 5-phosphate + D-Xylulose 5-phosphate (R01641, EC 2.2.1.1). Catalysed by transketolase: tkt.
(4) D-Xylulose 5-phosphate <=> D-Ribulose 5-phosphate. D-Ribulose 5-phosphate <=> D-Xylulose 5-phosphate (R01529, EC 5.1.3.1). Catalysed by ribulose-phosphate 3-epimerase: rpe (OX958_10795).
(5) D-Ribulose 5-phosphate <=> D-Ribose 5-phosphate. Reaction R01056.

Reaction sequence 4
(1) Glycine + Lipoylprotein <=> [Protein]-S8-aminomethyldihydrolipoyllysine + CO2 (R03425, EC 1.4.4.2). Catalysed by glycine cleavage system P protein (glycine dehydrogenase): gcvP (OX958_20150).
(2) [Protein]-S8-aminomethyldihydrolipoyllysine + Tetrahydrofolate <=> Dihydrolipoylprotein + 5,10-Methylenetetrahydrofolate + Ammonia (R04125, EC 2.1.2.10). Catalysed by glycine cleavage system T protein (aminomethyltransferase): gcvT (OX958_22530), gcvT (OX958_31305).
(3) Dihydrolipoylprotein => Lipoylprotein. Dihydrolipoylprotein + NAD+ <=> Lipoylprotein + NADH + H+ (R03815, EC 1.8.1.4). Catalysed by dihydrolipoyl dehydrogenase: lpdA (OX958_18145), lpdA (OX958_22570).
(4) From the substrate of step 2: Glycine + Tetrahydrofolate => Ammonia + 5,10-Methylenetetrahydrofolate. Glycine + Tetrahydrofolate + NAD+ <=> 5,10-Methylenetetrahydrofolate + Ammonia + CO2 + NADH + H+ (R01221, EC 1.4.1.27). Catalysed by glycine cleavage system P protein (glycine dehydrogenase): gcvP; dihydrolipoyl dehydrogenase: lpdA; glycine cleavage system T protein (aminomethyltransferase): gcvT; glycine cleavage system H protein: gcvH (OX958_20175), gcvH (OX958_31300), gcvH (OX958_33165).

Reaction sequence 5
(1) 3-Phospho-D-glycerate => 3-Phosphonooxypyruvate. 3-Phospho-D-glycerate + NAD+ <=> 3-Phosphonooxypyruvate + NADH + H+ (R01513, EC 1.1.1.95). Catalysed by D-3-phosphoglycerate dehydrogenase / 2-oxoglutarate reductase: serA (OX958_12330).
(2) 3-Phosphonooxypyruvate => O-Phospho-L-serine. O-Phospho-L-serine + 2-Oxoglutarate <=> 3-Phosphonooxypyruvate + L-Glutamate (R04173, EC 2.6.1.52). Catalysed by phosphoserine aminotransferase: serC (OX958_07385).
(3) O-Phospho-L-serine => L-Serine. O-Phospho-L-serine + H2O <=> L-Serine + Orthophosphate (R00582, EC 3.1.3.3). Catalysed by phosphoserine phosphatase: serB (OX958_19640).

Reaction sequence 6
(1) Acetyl-CoA <=> Acetyl phosphate. Acetyl-CoA + Orthophosphate <=> CoA + Acetyl phosphate (R00230, EC 2.3.1.8). Catalysed by phosphate acetyltransferase: pta (OX958_15805).
(2) Acetyl phosphate <=> Acetate. ATP + Acetate <=> ADP + Acetyl phosphate (R00315, EC 2.7.2.1). Catalysed by acetate kinase: OX958_15810.

Further reactions
* Acetyl-CoA => Malonyl-CoA. ATP + Acetyl-CoA + HCO3- <=> ADP + Orthophosphate + Malonyl-CoA (R00742, EC 6.4.1.2). Catalysed by acetyl-CoA/propionyl-CoA carboxylase carboxyl transferase subunit: OX958_23220.
* Propanoyl-CoA => (S)-Methylmalonyl-CoA. ATP + Propanoyl-CoA + HCO3- <=> ADP + Orthophosphate + (S)-Methylmalonyl-CoA (R01859, EC 6.4.1.3). Catalysed by acetyl-CoA/propionyl-CoA carboxylase carboxyl transferase subunit: OX958_23220; propionyl-CoA/long-chain acyl-CoA carboxylase carboxyl transferase subunit: OX958_29295.
* (S)-Methylmalonyl-CoA => (R)-Methylmalonyl-CoA. (R)-Methylmalonyl-CoA <=> (S)-Methylmalonyl-CoA (R02765, EC 5.1.99.1). Catalysed by methylmalonyl-CoA/ethylmalonyl-CoA epimerase: mce (OX958_11855).
* Succinate <=> Fumarate. Quinone + Succinate <=> Hydroquinone + Fumarate (R02164, EC 1.3.5.1). Catalysed by succinate dehydrogenase cytochrome b subunit: sdhC (OX958_29835).
* Acetyl-CoA <=> Pyruvate. 2 Reduced ferredoxin + Acetyl-CoA + CO2 + 2 H+ <=> 2 Oxidized ferredoxin + Pyruvate + CoA (R01196, EC 1.2.7.11). Catalysed by 2-oxoglutarate/2-oxoacid ferredoxin oxidoreductase subunit beta: OX958_05575.
* Succinate <=> Succinyl-CoA. ATP + Succinate + CoA <=> ADP + Orthophosphate + Succinyl-CoA (R00405, EC 6.2.1.5). Catalysed by succinyl-CoA synthetase alpha subunit: sucD (OX958_25695), sucD (OX958_30155); succinyl-CoA synthetase beta subunit: sucC (OX958_25690), sucC (OX958_30160).
* (2S)-Ethylmalonyl-CoA <=> (2R)-Ethylmalonyl-CoA (R09979, EC 5.1.99.1). Catalysed by methylmalonyl-CoA/ethylmalonyl-CoA epimerase: mce.
* (2R)-Ethylmalonyl-CoA <=> (2S)-Methylsuccinyl-CoA (R09292, EC 5.4.99.63). Catalysed by ethylmalonyl-CoA mutase: OX958_11650.
* D-Fructose 1,6-bisphosphate => D-Fructose 6-phosphate. D-Fructose 1,6-bisphosphate + H2O <=> D-Fructose 6-phosphate + Orthophosphate (R00762, EC 3.1.3.11). Catalysed by fructose-1,6-bisphosphatase II: glpX (OX958_08985).
* Pyruvate => Phosphoenolpyruvate. ATP + Pyruvate + Orthophosphate <=> AMP + Phosphoenolpyruvate + Diphosphate (R00206, EC 2.7.9.1). Catalysed by pyruvate, orthophosphate dikinase: ppdK (OX958_24120).
* Succinyl-CoA <=> 2-Oxoglutarate. 2 Reduced ferredoxin + Succinyl-CoA + CO2 + 2 H+ <=> 2 Oxidized ferredoxin + 2-Oxoglutarate + CoA (R01197, EC 1.2.7.11, 1.2.7.3). Catalysed by 2-oxoglutarate/2-oxoacid ferredoxin oxidoreductase subunit beta: OX958_05575.
* alpha-D-Glucose => alpha-D-Glucose 6-phosphate. ATP + alpha-D-Glucose <=> ADP + alpha-D-Glucose 6-phosphate (R01786, EC 2.7.1.2). Catalysed by glucokinase: OX958_22025.
* Hydrogen peroxide => Oxygen. 2 Hydrogen peroxide <=> Oxygen + 2 H2O (R00009, EC 1.11.1.6). Catalysed by catalase: OX958_34410.
* 5,10-Methylenetetrahydrofolate => 5-Methyltetrahydrofolate. 5-Methyltetrahydrofolate + NAD+ <=> 5,10-Methylenetetrahydrofolate + NADH + H+ (R07168, EC 1.5.1.54). Catalysed by methylenetetrahydrofolate reductase (NADH): metF (OX958_21790).
* Oxaloacetate + Acetyl-CoA <=> Citrate. Citrate + CoA <=> Acetyl-CoA + H2O + Oxaloacetate (R00351, EC 2.3.3.1). Catalysed by citrate synthase: OX958_07390, OX958_11915.
* (S)-Malate <=> Acetyl-CoA + Glyoxylate. (S)-Malate + CoA <=> Acetyl-CoA + H2O + Glyoxylate (R00472, EC 2.3.3.9). Catalysed by malate synthase: aceB (OX958_33090).
* Pyruvate => Acetyl-CoA. Pyruvate + CoA + NAD+ <=> Acetyl-CoA + CO2 + NADH + H+ (R00209, EC 1.2.1.104). Catalysed by pyruvate dehydrogenase E1 component: aceE (OX958_23160); dihydrolipoyl dehydrogenase: lpdA; pyruvate dehydrogenase E2 component (dihydrolipoyllysine-residue acetyltransferase): sucB (OX958_22575).
* Crotonoyl-CoA => Butanoyl-CoA. Butanoyl-CoA + NAD+ <=> Crotonoyl-CoA + NADH + H+ (R01171, EC 1.3.1.44). Catalysed by enoyl-[acyl-carrier protein] reductase / trans-2-enoyl-CoA reductase (NAD+): fabV (OX958_11610).
* Crotonoyl-CoA => Butanoyl-CoA. Butanoyl-CoA + NADP+ <=> Crotonoyl-CoA + NADPH + H+ (R09738, EC 1.3.1.86). Catalysed by crotonyl-CoA reductase: ccrA (OX958_11845).
* 2-Oxoglutarate => Succinyl-CoA. 2-Oxoglutarate + CoA + NAD+ <=> Succinyl-CoA + CO2 + NADH + H+ (R08549, EC 1.2.1.105). Catalysed by dihydrolipoyl dehydrogenase: lpdA; multifunctional 2-oxoglutarate metabolism enzyme: OX958_10625.
* Formate => CO2. Formate + NAD+ <=> H+ + CO2 + NADH (R00519, EC 1.17.1.9). Catalysed by formate dehydrogenase major subunit: fdhF (OX958_32980).
* D-Glucono-1,5-lactone => D-Gluconic acid. D-Glucono-1,5-lactone + H2O <=> D-Gluconic acid (R01519, EC 3.1.1.17). Catalysed by gluconolactonase: OX958_29470.

This pathway is Carbon metabolism - Kribbella sp. CA-293567.
KEGG pathway kri01200
Class: Pathway map

Modules complete in this genome
* Serine biosynthesis, glycerate-3P => serine (M00020)
* Citrate cycle, first carbon oxidation, oxaloacetate => 2-oxoglutarate (M00010)
* Citrate cycle, second carbon oxidation, 2-oxoglutarate => oxaloacetate (M00011)
* Glycolysis, core module involving three-carbon compounds (M00002)
* Pentose phosphate pathway, oxidative phase, glucose-6P => ribulose-5P (M00006)
* Pentose phosphate pathway, non-oxidative phase, fructose-6P => ribose-5P (M00007)
* Glycine cleavage system (M00621)
* Phosphate acetyltransferase-acetate kinase pathway, acetyl-CoA => acetate (M00579)
* Pyruvate oxidation, pyruvate => acetyl-CoA (M00307)
